# Carbon fixation in photosynthetic organisms - Wolbachia endosymbiont of Aedes aegypti
KEGG pathway weg00710
Organism: Wolbachia endosymbiont of Aedes aegypti (Prokaryotes > Bacteria > Alphaproteobacteria > Wolbachia)
The steps and any description are KEGG's general ones. This genome's genes are matched to them by orthology.
Class: Metabolism > Energy metabolism

CAM (Crassulacean acid metabolism), light (module M00169, complete in this genome):
1. (S)-Malate <=> Pyruvate + CO2. (S)-Malate + NADP+ <=> Pyruvate + CO2 + NADPH + H+ (R00216, EC 1.1.1.40). Catalysed by malate dehydrogenase (oxaloacetate-decarboxylating)(NADP+): L0Z57_02410.
2. Pyruvate => Phosphoenolpyruvate. ATP + Pyruvate + Orthophosphate <=> AMP + Phosphoenolpyruvate + Diphosphate (R00206, EC 2.7.9.1). Catalysed by pyruvate, orthophosphate dikinase: ppdK (L0Z57_03435).

Reductive pentose phosphate cycle (Calvin cycle) (module M00165, partly present):
1. CO2 + D-Ribulose 1,5-bisphosphate => 3-Phospho-D-glycerate. Reaction R00024. No gene is listed for this step.
2. 3-Phospho-D-glycerate => 3-Phospho-D-glyceroyl phosphate. ATP + 3-Phospho-D-glycerate <=> ADP + 3-Phospho-D-glyceroyl phosphate (R01512, EC 2.7.2.3). Catalysed by phosphoglycerate kinase: L0Z57_05790.
3. 3-Phospho-D-glyceroyl phosphate => D-Glyceraldehyde 3-phosphate. D-Glyceraldehyde 3-phosphate + Orthophosphate + NAD+ <=> 3-Phospho-D-glyceroyl phosphate + NADH + H+ (R01061, EC 1.2.1.12). Catalysed by glyceraldehyde 3-phosphate dehydrogenase (phosphorylating): L0Z57_02235.
4. D-Glyceraldehyde 3-phosphate <=> Glycerone phosphate (R01015, EC 5.3.1.1). Catalysed by triosephosphate isomerase (TIM): L0Z57_00450.
5. D-Glyceraldehyde 3-phosphate + Glycerone phosphate => D-Fructose 1,6-bisphosphate. D-Fructose 1,6-bisphosphate <=> Glycerone phosphate + D-Glyceraldehyde 3-phosphate (R01068, EC 4.1.2.13). Catalysed by fructose-bisphosphate aldolase, class I: L0Z57_06150.
6. D-Fructose 1,6-bisphosphate => D-Fructose 6-phosphate. D-Fructose 1,6-bisphosphate + H2O <=> D-Fructose 6-phosphate + Orthophosphate (R00762, EC 3.1.3.11). Catalysed by fructose-1,6-bisphosphatase II: glpX (L0Z57_03420).
7. D-Fructose 6-phosphate + D-Glyceraldehyde 3-phosphate <=> D-Erythrose 4-phosphate + D-Xylulose 5-phosphate (R01067, EC 2.2.1.1). Catalysed by transketolase: tkt (L0Z57_01940).
8. D-Erythrose 4-phosphate + Glycerone phosphate => Sedoheptulose 1,7-bisphosphate. Sedoheptulose 1,7-bisphosphate <=> Glycerone phosphate + D-Erythrose 4-phosphate (R01829, EC 4.1.2.13). Catalysed by fructose-bisphosphate aldolase, class I: L0Z57_06150.
9. From the product of step 7: D-Erythrose 4-phosphate + D-Fructose 6-phosphate => Sedoheptulose 7-phosphate + D-Glyceraldehyde 3-phosphate. Sedoheptulose 7-phosphate + D-Glyceraldehyde 3-phosphate <=> D-Erythrose 4-phosphate + D-Fructose 6-phosphate (R08575, EC 2.2.1.2). Catalysed by transaldolase: fsa (L0Z57_02730).
10. From the product of step 8: Sedoheptulose 1,7-bisphosphate => Sedoheptulose 7-phosphate. Reaction R01845. No gene is listed for this step.
11. Sedoheptulose 7-phosphate + D-Glyceraldehyde 3-phosphate <=> D-Ribose 5-phosphate + D-Xylulose 5-phosphate (R01641, EC 2.2.1.1). Catalysed by transketolase: tkt.
12. D-Ribose 5-phosphate => D-Ribulose 5-phosphate. Reaction R01056. No gene is listed for this step.
13. From the product of step 11: D-Xylulose 5-phosphate => D-Ribulose 5-phosphate. D-Ribulose 5-phosphate <=> D-Xylulose 5-phosphate (R01529, EC 5.1.3.1). Catalysed by ribulose-phosphate 3-epimerase: rpe (L0Z57_03540).
14. D-Ribulose 5-phosphate => D-Ribulose 1,5-bisphosphate. Reaction R01523. No gene is listed for this step.

Further reactions:
* Oxaloacetate => (S)-Malate. (S)-Malate + NAD+ <=> Oxaloacetate + NADH + H+ (R00342, EC 1.1.1.37). Catalysed by malate dehydrogenase: mdh (L0Z57_05575).

Modules complete in this genome:
* CAM (Crassulacean acid metabolism), light (M00169)
